One subsystem of Mergem of  translated to metanetx (mergem v1.1.0) (natJimenez/eukaryo_methods), a genome-scale metabolic model of an organism or community that the file does not name: 9 reactions and 827 genes (part 1 of 3).

reaction | equation | compartment | EC | gene rule | PMID
ribonucleoside triphosphate phosphatase | H2O + CTP → H+ + phosphate + CDP | cytosol | - | gp_EGV__NINE____THREE____TWO____EIGHT____ONE______FOUR____SIX______ONE__ or gp_EGW__ZERO____FIVE____SIX____NINE____ONE______FOUR____SIX______ONE__ or gp_EGV__NINE____SIX____THREE____THREE____ZERO______FOUR____SIX______ONE__ or gp_EGW__ONE____ONE____ZERO____EIGHT____FOUR______FOUR____SIX______ONE__ or gp_EGW__ONE____THREE____SEVEN____SIX____EIGHT______FOUR____SIX______ONE__ or gp_EGW__ZERO____EIGHT____ZERO____THREE____ONE______FOUR____SIX______ONE__ or gp_EGV__NINE____TWO____THREE____EIGHT____FOUR______FOUR____SIX______ONE__ or gp_EGW__ZERO____EIGHT____ZERO____FOUR____THREE______FOUR____SIX______ONE__ or gp_EGW__ZERO____SIX____FOUR____ONE____SEVEN______FOUR____SIX______ONE__ or gp_EGV__NINE____NINE____THREE____FOUR____EIGHT______FOUR____SIX______ONE__ or gp_EGW__ZERO____SEVEN____TWO____ZERO____NINE______FOUR____SIX______ONE__ or gp_EGW__ZERO____TWO____TWO____EIGHT____SIX______FOUR____SIX______ONE__ or gp_EGW__ZERO____EIGHT____SIX____FOUR____ONE______FOUR____SIX______ONE__ or gp_EGV__NINE____FIVE____EIGHT____ZERO____ZERO______FOUR____SIX______ONE__ or gp_EGW__ONE____ONE____TWO____ZERO____ZERO______FOUR____SIX______ONE__ or gp_EGV__NINE____FIVE____FIVE____NINE____THREE______FOUR____SIX______ONE__ or gp_EGW__ONE____FOUR____ONE____FIVE____ONE______FOUR____SIX______ONE__ or gp_EGW__ONE____FOUR____ZERO____SIX____TWO______FOUR____SIX______ONE__ or gp_EGW__ZERO____EIGHT____NINE____ONE____TWO______FOUR____SIX______ONE__ or gp_EGV__NINE____SEVEN____THREE____NINE____ONE______FOUR____SIX______ONE__ or gp_EGW__ZERO____THREE____ZERO____SIX____TWO______FOUR____SIX______ONE__ or gp_EGW__ONE____THREE____ZERO____FOUR____SIX______FOUR____SIX______ONE__ or gp_EGW__ZERO____SIX____FOUR____EIGHT____EIGHT______FOUR____SIX______ONE__ or gp_EGW__ONE____THREE____ONE____ZERO____SIX______FOUR____SIX______ONE__ or gp_EGV__NINE____SIX____TWO____EIGHT____EIGHT______FOUR____SIX______ONE__ or gp_EGW__ZERO____TWO____FOUR____NINE____EIGHT______FOUR____SIX______ONE__ or gp_EGW__ONE____FOUR____SIX____SIX____FOUR______FOUR____SIX______ONE__ or gp_EGV__NINE____ONE____EIGHT____TWO____SEVEN______FOUR____SIX______ONE__ or gp_EGW__ZERO____ZERO____SIX____SEVEN____SIX______FOUR____SIX______ONE__ or gp_EGW__ZERO____EIGHT____SEVEN____FOUR____NINE______FOUR____SIX______ONE__ or gp_EGW__ZERO____EIGHT____FIVE____THREE____THREE______FOUR____SIX______ONE__ or gp_EGV__NINE____EIGHT____SEVEN____ZERO____FIVE______FOUR____SIX______ONE__ or gp_EGV__NINE____NINE____EIGHT____FOUR____FIVE______FOUR____SIX______ONE__ or gp_EGW__ZERO____TWO____NINE____ZERO____THREE______FOUR____SIX______ONE__ or gp_EGW__ZERO____THREE____THREE____SIX____FOUR______FOUR____SIX______ONE__ or gp_EGV__NINE____TWO____THREE____EIGHT____SIX______FOUR____SIX______ONE__ or gp_EGW__ZERO____THREE____FIVE____NINE____SEVEN______FOUR____SIX______ONE__ or gp_EGW__ONE____THREE____THREE____NINE____EIGHT______FOUR____SIX______ONE__ or gp_EGW__ONE____FOUR____ONE____SEVEN____ZERO______FOUR____SIX______ONE__ or gp_EGV__NINE____FOUR____FIVE____SEVEN____SEVEN______FOUR____SIX______ONE__ or gp_EGW__ONE____ZERO____THREE____FOUR____TWO______FOUR____SIX______ONE__ or gp_EGV__NINE____EIGHT____FIVE____FOUR____THREE______FOUR____SIX______ONE__ or gp_EGV__NINE____TWO____ONE____FOUR____SEVEN______FOUR____SIX______ONE__ or gp_EGW__ZERO____NINE____FOUR____SIX____SIX______FOUR____SIX______ONE__ or gp_EGV__NINE____THREE____FOUR____ZERO____ONE______FOUR____SIX______ONE__ or gp_EGW__ZERO____FOUR____SIX____TWO____EIGHT______FOUR____SIX______ONE__ or gp_EGV__NINE____TWO____FIVE____SEVEN____TWO______FOUR____SIX______ONE__ or gp_EGV__NINE____THREE____FIVE____NINE____TWO______FOUR____SIX______ONE__ or gp_EGW__ZERO____TWO____SEVEN____NINE____ONE______FOUR____SIX______ONE__ or gp_EGW__ZERO____FOUR____SEVEN____NINE____EIGHT______FOUR____SIX______ONE__ or gp_EGW__ZERO____FOUR____SEVEN____ONE____ONE______FOUR____SIX______ONE__ or gp_EGW__ONE____FOUR____SIX____ONE____FOUR______FOUR____SIX______ONE__ or gp_EGV__NINE____EIGHT____TWO____SEVEN____SEVEN______FOUR____SIX______ONE__ or gp_EGW__ONE____THREE____FIVE____ONE____THREE______FOUR____SIX______ONE__ or gp_EGV__NINE____EIGHT____ONE____TWO____SIX______FOUR____SIX______ONE__ or gp_EGW__ZERO____ONE____THREE____TWO____EIGHT______FOUR____SIX______ONE__ or gp_EGW__ONE____TWO____FIVE____ONE____FIVE______FOUR____SIX______ONE__ or gp_EGW__ONE____FOUR____EIGHT____ONE____ONE______FOUR____SIX______ONE__ or gp_EGV__NINE____THREE____TWO____FOUR____FOUR______FOUR____SIX______ONE__ or gp_EGV__NINE____NINE____TWO____THREE____EIGHT______FOUR____SIX______ONE__ or gp_EGW__ONE____ONE____SEVEN____NINE____TWO______FOUR____SIX______ONE__ or gp_EGW__ZERO____ZERO____SEVEN____SEVEN____NINE______FOUR____SIX______ONE__ or gp_EGW__ZERO____THREE____SIX____FOUR____ONE______FOUR____SIX______ONE__ or gp_EGV__NINE____EIGHT____NINE____SEVEN____FIVE______FOUR____SIX______ONE__ or gp_EGW__ZERO____EIGHT____FIVE____THREE____SEVEN______FOUR____SIX______ONE__ or gp_EGV__NINE____ONE____NINE____ONE____FOUR______FOUR____SIX______ONE__ or gp_EGV__NINE____THREE____EIGHT____SEVEN____SEVEN______FOUR____SIX______ONE__ or gp_EGV__NINE____SEVEN____FOUR____FIVE____ZERO______FOUR____SIX______ONE__ or gp_EGW__ZERO____EIGHT____FIVE____TWO____TWO______FOUR____SIX______ONE__ or gp_EGW__ZERO____EIGHT____ONE____ZERO____NINE______FOUR____SIX______ONE__ or gp_EGW__ONE____FIVE____TWO____TWO____THREE______FOUR____SIX______ONE__ or gp_EGW__ZERO____ONE____FOUR____NINE____FOUR______FOUR____SIX______ONE__ or gp_EGW__ZERO____EIGHT____SIX____THREE____ONE______FOUR____SIX______ONE__ or gp_EGV__NINE____EIGHT____NINE____ZERO____SEVEN______FOUR____SIX______ONE__ or gp_EGV__NINE____NINE____EIGHT____SEVEN____FOUR______FOUR____SIX______ONE__ or gp_EGW__ZERO____NINE____EIGHT____EIGHT____THREE______FOUR____SIX______ONE__ or gp_EGW__ZERO____SIX____THREE____EIGHT____TWO______FOUR____SIX______ONE__ or gp_EGW__ZERO____EIGHT____FOUR____NINE____SEVEN______FOUR____SIX______ONE__ or gp_EGW__ONE____TWO____NINE____SIX____TWO______FOUR____SIX______ONE__ or gp_EGV__NINE____SEVEN____FIVE____EIGHT____THREE______FOUR____SIX______ONE__ or gp_EGV__NINE____NINE____ZERO____ONE____FOUR______FOUR____SIX______ONE__ or gp_EGV__NINE____ONE____FOUR____EIGHT____THREE______FOUR____SIX______ONE__ or gp_EGW__ZERO____ZERO____SIX____EIGHT____THREE______FOUR____SIX______ONE__ or gp_EGV__NINE____NINE____ZERO____FOUR____ONE______FOUR____SIX______ONE__ or gp_EGV__NINE____ONE____EIGHT____ZERO____ZERO______FOUR____SIX______ONE__ or gp_EGW__ONE____ZERO____SEVEN____ONE____EIGHT______FOUR____SIX______ONE__ or gp_EGW__ZERO____SEVEN____EIGHT____ONE____SIX______FOUR____SIX______ONE__ or gp_EGW__ZERO____FIVE____SIX____SIX____ONE______FOUR____SIX______ONE__ or gp_EGW__ZERO____ZERO____TWO____TWO____ZERO______FOUR____SIX______ONE__ or gp_EGW__ZERO____EIGHT____TWO____SEVEN____FOUR______FOUR____SIX______ONE__ or gp_EGW__ONE____TWO____NINE____ONE____FOUR______FOUR____SIX______ONE__ or gp_EGV__NINE____ONE____TWO____SEVEN____NINE______FOUR____SIX______ONE__ or gp_EGW__ZERO____SIX____SIX____FOUR____SEVEN______FOUR____SIX______ONE__ or gp_EGW__ZERO____ONE____NINE____EIGHT____FOUR______FOUR____SIX______ONE__ or gp_EGV__NINE____SEVEN____TWO____TWO____NINE______FOUR____SIX______ONE__ or gp_EGV__NINE____FIVE____ONE____SEVEN____SIX______FOUR____SIX______ONE__ or gp_EGW__ONE____ONE____ONE____ONE____SEVEN______FOUR____SIX______ONE__ or gp_EGW__ZERO____FOUR____EIGHT____FOUR____SIX______FOUR____SIX______ONE__ or gp_EGV__NINE____THREE____TWO____FOUR____ZERO______FOUR____SIX______ONE__ or gp_EGV__NINE____NINE____TWO____FIVE____FOUR______FOUR____SIX______ONE__ or gp_EGW__ONE____FOUR____ZERO____ONE____ZERO______FOUR____SIX______ONE__ or gp_EGW__ZERO____SEVEN____FIVE____TWO____SEVEN______FOUR____SIX______ONE__ or gp_EGV__NINE____FOUR____SEVEN____NINE____ONE______FOUR____SIX______ONE__ or gp_EGV__NINE____NINE____SEVEN____ZERO____EIGHT______FOUR____SIX______ONE__ or gp_EGW__ZERO____FIVE____FIVE____THREE____ZERO______FOUR____SIX______ONE__ or gp_EGW__ZERO____FIVE____THREE____FOUR____ONE______FOUR____SIX______ONE__ or gp_EGW__ZERO____SIX____FIVE____FOUR____FOUR______FOUR____SIX______ONE__ or gp_EGW__ZERO____ZERO____EIGHT____NINE____NINE______FOUR____SIX______ONE__ or gp_EGV__NINE____SEVEN____THREE____NINE____FOUR______FOUR____SIX______ONE__ or gp_EGW__ZERO____TWO____NINE____ZERO____EIGHT______FOUR____SIX______ONE__ or gp_EGV__NINE____SIX____FOUR____SIX____FIVE______FOUR____SIX______ONE__ or gp_EGW__ZERO____THREE____ONE____NINE____THREE______FOUR____SIX______ONE__ or gp_EGV__NINE____NINE____FOUR____EIGHT____ONE______FOUR____SIX______ONE__ or gp_EGW__ZERO____TWO____SEVEN____SIX____SIX______FOUR____SIX______ONE__ or gp_EGV__NINE____EIGHT____EIGHT____SIX____NINE______FOUR____SIX______ONE__ or gp_EGV__NINE____FOUR____EIGHT____SEVEN____NINE______FOUR____SIX______ONE__ or gp_EGW__ZERO____ONE____TWO____TWO____SEVEN______FOUR____SIX______ONE__ or gp_EGW__ZERO____ZERO____EIGHT____ONE____TWO______FOUR____SIX______ONE__ or gp_EGW__ZERO____FOUR____SIX____THREE____ZERO______FOUR____SIX______ONE__ or gp_EGV__NINE____THREE____EIGHT____TWO____FIVE______FOUR____SIX______ONE__ or gp_EGV__NINE____SIX____ZERO____ZERO____SIX______FOUR____SIX______ONE__ or gp_EGW__ZERO____ZERO____SEVEN____ONE____TWO______FOUR____SIX______ONE__ or gp_EGV__NINE____NINE____TWO____FIVE____FIVE______FOUR____SIX______ONE__ or gp_EGW__ZERO____FIVE____FOUR____TWO____FOUR______FOUR____SIX______ONE__ or gp_EGW__ONE____FOUR____FIVE____SIX____NINE______FOUR____SIX______ONE__ or gp_EGW__ZERO____TWO____TWO____FOUR____EIGHT______FOUR____SIX______ONE__ or gp_EGW__ONE____ONE____SIX____TWO____ONE______FOUR____SIX______ONE__ or gp_EGV__NINE____FIVE____THREE____TWO____EIGHT______FOUR____SIX______ONE__ or gp_EGW__ZERO____SIX____SEVEN____TWO____FIVE______FOUR____SIX______ONE__ or gp_EGW__ZERO____ZERO____SIX____NINE____FOUR______FOUR____SIX______ONE__ or gp_EGW__ZERO____THREE____ZERO____ZERO____NINE______FOUR____SIX______ONE__ or gp_EGW__ZERO____NINE____ZERO____ONE____SEVEN______FOUR____SIX______ONE__ or gp_EGW__ONE____ZERO____NINE____EIGHT____ZERO______FOUR____SIX______ONE__ or gp_EGW__ONE____ONE____FIVE____ZERO____SIX______FOUR____SIX______ONE__ or gp_EGW__ONE____ZERO____SEVEN____THREE____EIGHT______FOUR____SIX______ONE__ or gp_EGV__NINE____FIVE____ONE____ZERO____FIVE______FOUR____SIX______ONE__ or gp_EGW__ONE____THREE____SIX____SIX____THREE______FOUR____SIX______ONE__ or gp_EGW__ZERO____SEVEN____TWO____ZERO____EIGHT______FOUR____SIX______ONE__ or gp_EGW__ZERO____SIX____EIGHT____SEVEN____ZERO______FOUR____SIX______ONE__ or gp_EGV__NINE____SIX____ONE____SEVEN____FOUR______FOUR____SIX______ONE__ or gp_EGW__ONE____ONE____EIGHT____NINE____EIGHT______FOUR____SIX______ONE__ or gp_EGW__ZERO____ZERO____FIVE____NINE____EIGHT______FOUR____SIX______ONE__ or gp_EGW__ONE____ZERO____THREE____FOUR____THREE______FOUR____SIX______ONE__ or gp_EGW__ZERO____THREE____FOUR____NINE____TWO______FOUR____SIX______ONE__ or gp_EGW__ZERO____ZERO____EIGHT____ONE____ONE______FOUR____SIX______ONE__ or gp_EGW__ONE____THREE____SEVEN____SIX____TWO______FOUR____SIX______ONE__ or gp_EGV__NINE____TWO____ZERO____NINE____NINE______FOUR____SIX______ONE__ or gp_EGW__ONE____ZERO____EIGHT____SIX____SEVEN______FOUR____SIX______ONE__ or gp_EGW__ZERO____THREE____ONE____ONE____ZERO______FOUR____SIX______ONE__ or gp_EGW__ONE____ZERO____FIVE____SEVEN____SIX______FOUR____SIX______ONE__ or gp_EGW__ONE____FIVE____THREE____ZERO____NINE______FOUR____SIX______ONE__ or gp_EGW__ONE____TWO____EIGHT____THREE____ONE______FOUR____SIX______ONE__ or gp_EGW__ZERO____ZERO____SIX____SEVEN____SEVEN______FOUR____SIX______ONE__ or gp_EGW__ONE____ZERO____EIGHT____SIX____NINE______FOUR____SIX______ONE__ or gp_EGV__NINE____EIGHT____ONE____ONE____SEVEN______FOUR____SIX______ONE__ or gp_EGW__ZERO____FIVE____EIGHT____SEVEN____NINE______FOUR____SIX______ONE__ or gp_EGV__NINE____FIVE____SEVEN____ZERO____SEVEN______FOUR____SIX______ONE__ or gp_EGW__ZERO____SIX____TWO____ONE____NINE______FOUR____SIX______ONE__ or gp_EGW__ZERO____TWO____NINE____SIX____THREE______FOUR____SIX______ONE__ or gp_EGW__ONE____ZERO____TWO____TWO____SIX______FOUR____SIX______ONE__ or gp_EGV__NINE____SIX____ONE____EIGHT____THREE______FOUR____SIX______ONE__ or gp_EGW__ZERO____ONE____TWO____EIGHT____EIGHT______FOUR____SIX______ONE__ or gp_EGW__ZERO____SIX____ONE____NINE____ZERO______FOUR____SIX______ONE__ or gp_EGV__NINE____EIGHT____SIX____TWO____FOUR______FOUR____SIX______ONE__ or gp_EGW__ZERO____SEVEN____ONE____EIGHT____FOUR______FOUR____SIX______ONE__ or gp_EGW__ONE____ONE____SEVEN____EIGHT____FIVE______FOUR____SIX______ONE__ or gp_EGW__ZERO____TWO____ONE____NINE____FIVE______FOUR____SIX______ONE__ or gp_EGW__ONE____ZERO____EIGHT____SIX____SIX______FOUR____SIX______ONE__ or gp_EGW__ZERO____EIGHT____SIX____NINE____FIVE______FOUR____SIX______ONE__ or gp_EGW__ZERO____SIX____NINE____NINE____TWO______FOUR____SIX______ONE__ or gp_EGW__ONE____ZERO____THREE____ZERO____ONE______FOUR____SIX______ONE__ or gp_EGV__NINE____FIVE____ZERO____ZERO____SIX______FOUR____SIX______ONE__ or gp_EGW__ONE____THREE____THREE____ZERO____SIX______FOUR____SIX______ONE__ or gp_EGW__ONE____ONE____ZERO____NINE____SIX______FOUR____SIX______ONE__ or gp_EGV__NINE____EIGHT____SIX____TWO____EIGHT______FOUR____SIX______ONE__ or gp_EGV__NINE____FOUR____FOUR____FIVE____SIX______FOUR____SIX______ONE__ or gp_EGW__ONE____FOUR____THREE____FOUR____FIVE______FOUR____SIX______ONE__ or gp_EGW__ZERO____NINE____THREE____TWO____NINE______FOUR____SIX______ONE__ or gp_EGV__NINE____ONE____EIGHT____SIX____ZERO______FOUR____SIX______ONE__ or gp_EGW__ONE____ZERO____ZERO____ONE____FIVE______FOUR____SIX______ONE__ or gp_EGV__NINE____EIGHT____ZERO____ONE____FIVE______FOUR____SIX______ONE__ or gp_EGV__NINE____NINE____ZERO____EIGHT____TWO______FOUR____SIX______ONE__ or gp_EGW__ZERO____FIVE____FOUR____ZERO____SEVEN______FOUR____SIX______ONE__ or gp_EGW__ZERO____FOUR____FOUR____FIVE____ONE______FOUR____SIX______ONE__ or gp_EGW__ZERO____THREE____SEVEN____NINE____ZERO______FOUR____SIX______ONE__ or gp_EGW__ZERO____THREE____ZERO____SIX____THREE______FOUR____SIX______ONE__ or gp_EGV__NINE____SEVEN____ZERO____FOUR____FIVE______FOUR____SIX______ONE__ or gp_EGW__ZERO____NINE____SEVEN____FIVE____ZERO______FOUR____SIX______ONE__ or gp_EGW__ZERO____SIX____SEVEN____NINE____THREE______FOUR____SIX______ONE__ or gp_EGV__NINE____EIGHT____THREE____SIX____TWO______FOUR____SIX______ONE__ or gp_EGV__NINE____SEVEN____NINE____TWO____SEVEN______FOUR____SIX______ONE__ or gp_EGW__ZERO____FIVE____THREE____FOUR____THREE______FOUR____SIX______ONE__ or gp_EGW__ONE____FIVE____ONE____ONE____EIGHT______FOUR____SIX______ONE__ or gp_EGV__NINE____SEVEN____THREE____NINE____THREE______FOUR____SIX______ONE__ or gp_EGV__NINE____NINE____THREE____ONE____SIX______FOUR____SIX______ONE__ or gp_EGW__ZERO____SEVEN____ONE____FIVE____FIVE______FOUR____SIX______ONE__ or gp_EGW__ZERO____SEVEN____FOUR____FIVE____FOUR______FOUR____SIX______ONE__ or gp_EGV__NINE____FIVE____TWO____SEVEN____SEVEN______FOUR____SIX______ONE__ or gp_EGW__ZERO____EIGHT____TWO____SEVEN____FIVE______FOUR____SIX______ONE__ or gp_EGV__NINE____NINE____THREE____EIGHT____SEVEN______FOUR____SIX______ONE__ or gp_EGW__ONE____TWO____TWO____ZERO____THREE______FOUR____SIX______ONE__ or gp_EGW__ZERO____THREE____ONE____THREE____FIVE______FOUR____SIX______ONE__ or gp_EGW__ZERO____FOUR____FIVE____ZERO____EIGHT______FOUR____SIX______ONE__ or gp_EGW__ZERO____ZERO____SEVEN____FIVE____SIX______FOUR____SIX______ONE__ or gp_EGW__ZERO____EIGHT____FIVE____TWO____FOUR______FOUR____SIX______ONE__ or gp_EGW__ZERO____SEVEN____EIGHT____NINE____ZERO______FOUR____SIX______ONE__ or gp_EGW__ZERO____SEVEN____SIX____FOUR____SIX______FOUR____SIX______ONE__ or gp_EGV__NINE____TWO____ONE____ONE____THREE______FOUR____SIX______ONE__ or gp_EGW__ZERO____SEVEN____ZERO____ONE____THREE______FOUR____SIX______ONE__ or gp_EGW__ONE____ONE____TWO____ONE____TWO______FOUR____SIX______ONE__ or gp_EGW__ONE____ZERO____ZERO____ONE____EIGHT______FOUR____SIX______ONE__ or gp_EGW__ZERO____SIX____NINE____ONE____ZERO______FOUR____SIX______ONE__ or gp_EGW__ZERO____THREE____THREE____FOUR____ZERO______FOUR____SIX______ONE__ or gp_EGV__NINE____ONE____SEVEN____SEVEN____THREE______FOUR____SIX______ONE__ or gp_EGV__NINE____SIX____ZERO____TWO____ONE______FOUR____SIX______ONE__ or gp_EGW__ZERO____EIGHT____SEVEN____FIVE____ONE______FOUR____SIX______ONE__ or gp_EGV__NINE____THREE____FIVE____ZERO____FIVE______FOUR____SIX______ONE__ or gp_EGW__ONE____FOUR____FIVE____SEVEN____ZERO______FOUR____SIX______ONE__ or gp_EGW__ZERO____EIGHT____TWO____SEVEN____SIX______FOUR____SIX______ONE__ or gp_EGW__ONE____TWO____SIX____ZERO____NINE______FOUR____SIX______ONE__ or gp_EGW__ZERO____TWO____ONE____TWO____THREE______FOUR____SIX______ONE__ or gp_EGW__ONE____THREE____ONE____EIGHT____FIVE______FOUR____SIX______ONE__ or gp_EGW__ZERO____SIX____FIVE____NINE____SIX______FOUR____SIX______ONE__ or gp_EGW__ONE____ZERO____ZERO____ONE____NINE______FOUR____SIX______ONE__ or gp_EGW__ZERO____NINE____TWO____SEVEN____ZERO______FOUR____SIX______ONE__ or gp_EGW__ZERO____ZERO____NINE____THREE____FOUR______FOUR____SIX______ONE__ or gp_EGV__NINE____FIVE____SIX____FOUR____ZERO______FOUR____SIX______ONE__ or gp_EGV__NINE____SIX____TWO____TWO____THREE______FOUR____SIX______ONE__ or gp_EGW__ONE____TWO____TWO____ONE____ONE______FOUR____SIX______ONE__ or gp_EGV__NINE____FIVE____SEVEN____EIGHT____EIGHT______FOUR____SIX______ONE__ or gp_EGV__NINE____SIX____SIX____THREE____EIGHT______FOUR____SIX______ONE__ or gp_EGW__ONE____ONE____ZERO____SEVEN____FOUR______FOUR____SIX______ONE__ or gp_EGV__NINE____SEVEN____FIVE____EIGHT____SEVEN______FOUR____SIX______ONE__ or gp_EGW__ONE____FOUR____FIVE____FOUR____NINE______FOUR____SIX______ONE__ or gp_EGW__ZERO____THREE____FOUR____FOUR____ZERO______FOUR____SIX______ONE__ or gp_EGV__NINE____FOUR____SIX____ONE____NINE______FOUR____SIX______ONE__ or gp_EGV__NINE____FIVE____SEVEN____FIVE____NINE______FOUR____SIX______ONE__ or gp_EGW__ZERO____FIVE____EIGHT____EIGHT____ONE______FOUR____SIX______ONE__ or gp_EGV__NINE____FIVE____THREE____FIVE____FOUR______FOUR____SIX______ONE__ or gp_EGV__NINE____SEVEN____THREE____NINE____SEVEN______FOUR____SIX______ONE__ or gp_EGV__NINE____TWO____ZERO____THREE____SIX______FOUR____SIX______ONE__ or gp_EGW__ZERO____TWO____FIVE____ONE____FIVE______FOUR____SIX______ONE__ or gp_EGV__NINE____SEVEN____NINE____ZERO____THREE______FOUR____SIX______ONE__ or gp_EGW__ZERO____SEVEN____ONE____EIGHT____THREE______FOUR____SIX______ONE__ or gp_EGW__ONE____ONE____ONE____NINE____NINE______FOUR____SIX______ONE__ or gp_EGV__NINE____FIVE____SIX____EIGHT____FIVE______FOUR____SIX______ONE__ or gp_EGW__ZERO____SEVEN____ONE____ZERO____ZERO______FOUR____SIX______ONE__ or gp_EGV__NINE____FOUR____EIGHT____FIVE____EIGHT______FOUR____SIX______ONE__ or gp_EGW__ZERO____TWO____SIX____SIX____NINE______FOUR____SIX______ONE__ or gp_EGV__NINE____NINE____EIGHT____FIVE____EIGHT______FOUR____SIX______ONE__ or gp_EGV__NINE____FOUR____FOUR____FIVE____FIVE______FOUR____SIX______ONE__ or gp_EGW__ONE____ONE____EIGHT____SEVEN____ZERO______FOUR____SIX______ONE__ or gp_EGW__ZERO____ZERO____TWO____ONE____ONE______FOUR____SIX______ONE__ or gp_EGV__NINE____FOUR____THREE____SEVEN____TWO______FOUR____SIX______ONE__ or gp_EGV__NINE____ONE____SIX____SEVEN____NINE______FOUR____SIX______ONE__ or gp_EGW__ZERO____NINE____ZERO____NINE____ZERO______FOUR____SIX______ONE__ or gp_EGW__ONE____ZERO____EIGHT____FIVE____SEVEN______FOUR____SIX______ONE__ or gp_EGW__ONE____TWO____EIGHT____FOUR____FIVE______FOUR____SIX______ONE__ or gp_EGV__NINE____SEVEN____TWO____EIGHT____NINE______FOUR____SIX______ONE__ or gp_EGW__ONE____TWO____TWO____NINE____FOUR______FOUR____SIX______ONE__ or gp_EGW__ZERO____FOUR____ONE____THREE____NINE______FOUR____SIX______ONE__ or gp_EGV__NINE____THREE____SEVEN____EIGHT____NINE______FOUR____SIX______ONE__ or gp_EGW__ZERO____TWO____ONE____NINE____NINE______FOUR____SIX______ONE__ or gp_EGW__ZERO____NINE____TWO____SIX____NINE______FOUR____SIX______ONE__ or gp_EGW__ZERO____TWO____TWO____EIGHT____ZERO______FOUR____SIX______ONE__ or gp_EGV__NINE____ONE____FOUR____SEVEN____SIX______FOUR____SIX______ONE__ or gp_EGW__ZERO____ONE____FOUR____THREE____FIVE______FOUR____SIX______ONE__ or gp_EGW__ZERO____FOUR____EIGHT____FIVE____THREE______FOUR____SIX______ONE__ or gp_EGV__NINE____FIVE____SIX____FIVE____EIGHT______FOUR____SIX______ONE__ or gp_EGV__NINE____ONE____FOUR____SIX____EIGHT______FOUR____SIX______ONE__ or gp_EGV__NINE____THREE____SIX____TWO____ZERO______FOUR____SIX______ONE__ or gp_EGW__ZERO____ZERO____FOUR____EIGHT____FIVE______FOUR____SIX______ONE__ or gp_EGW__ZERO____SEVEN____SIX____ONE____SIX______FOUR____SIX______ONE__ or gp_EGV__NINE____SEVEN____FIVE____FOUR____THREE______FOUR____SIX______ONE__ or gp_EGW__ONE____THREE____THREE____ZERO____EIGHT______FOUR____SIX______ONE__ or gp_EGV__NINE____FIVE____SIX____TWO____FIVE______FOUR____SIX______ONE__ or gp_EGV__NINE____ONE____TWO____EIGHT____ZERO______FOUR____SIX______ONE__ or gp_EGW__ZERO____ONE____FIVE____ZERO____TWO______FOUR____SIX______ONE__ or gp_EGV__NINE____ONE____TWO____FIVE____EIGHT______FOUR____SIX______ONE__ or gp_EGV__NINE____TWO____NINE____ZERO____FOUR______FOUR____SIX______ONE__ or gp_EGW__ONE____ONE____EIGHT____TWO____ZERO______FOUR____SIX______ONE__ or gp_EGW__ZERO____NINE____ONE____ONE____ZERO______FOUR____SIX______ONE__ or gp_EGW__ZERO____FOUR____TWO____FOUR____SEVEN______FOUR____SIX______ONE__ or gp_EGW__ONE____FIVE____ZERO____FIVE____SEVEN______FOUR____SIX______ONE__ or gp_EGW__ONE____ONE____ZERO____FOUR____SEVEN______FOUR____SIX______ONE__ or gp_EGV__NINE____ONE____EIGHT____THREE____SIX______FOUR____SIX______ONE__ or gp_EGV__NINE____ONE____EIGHT____EIGHT____FIVE______FOUR____SIX______ONE__ or gp_EGW__ZERO____THREE____FOUR____FIVE____FIVE______FOUR____SIX______ONE__ or gp_EGW__ONE____TWO____NINE____NINE____TWO______FOUR____SIX______ONE__ or gp_EGW__ZERO____SEVEN____ONE____FOUR____ONE______FOUR____SIX______ONE__ or gp_EGW__ZERO____EIGHT____THREE____ZERO____EIGHT______FOUR____SIX______ONE__ or gp_EGV__NINE____FIVE____NINE____ONE____EIGHT______FOUR____SIX______ONE__ or gp_EGW__ZERO____THREE____FIVE____ONE____FIVE______FOUR____SIX______ONE__ or gp_EGV__NINE____SIX____SIX____TWO____NINE______FOUR____SIX______ONE__ or gp_EGV__NINE____FOUR____NINE____THREE____FOUR______FOUR____SIX______ONE__ or gp_EGW__ONE____FOUR____ZERO____EIGHT____ONE______FOUR____SIX______ONE__ or gp_EGV__NINE____FIVE____EIGHT____THREE____ONE______FOUR____SIX______ONE__ or gp_EGW__ONE____FIVE____ZERO____FIVE____NINE______FOUR____SIX______ONE__ or gp_EGW__ZERO____EIGHT____ZERO____FOUR____FOUR______FOUR____SIX______ONE__ or gp_EGW__ZERO____TWO____NINE____ZERO____FIVE______FOUR____SIX______ONE__ or gp_EGW__ZERO____SEVEN____FIVE____SIX____ONE______FOUR____SIX______ONE__ or gp_EGV__NINE____TWO____ZERO____FOUR____SEVEN______FOUR____SIX______ONE__ or gp_EGV__NINE____THREE____FIVE____ZERO____SEVEN______FOUR____SIX______ONE__ or gp_EGW__ONE____TWO____THREE____SIX____ONE______FOUR____SIX______ONE__ or gp_EGW__ZERO____FOUR____SIX____FIVE____FIVE______FOUR____SIX______ONE__ or gp_EGW__ZERO____SIX____ZERO____FOUR____SEVEN______FOUR____SIX______ONE__ or gp_EGW__ONE____FIVE____TWO____FIVE____FOUR______FOUR____SIX______ONE__ or gp_EGW__ONE____ZERO____FOUR____ZERO____FIVE______FOUR____SIX______ONE__ or gp_EGW__ZERO____FOUR____TWO____SIX____TWO______FOUR____SIX______ONE__ or gp_EGW__ONE____ZERO____FOUR____ONE____SEVEN______FOUR____SIX______ONE__ or gp_EGW__ZERO____SEVEN____EIGHT____FIVE____ONE______FOUR____SIX______ONE__ or gp_EGW__ONE____ZERO____FOUR____ZERO____FOUR______FOUR____SIX______ONE__ or gp_EGV__NINE____SIX____FIVE____SIX____ONE______FOUR____SIX______ONE__ or gp_EGV__NINE____ONE____THREE____SIX____ONE______FOUR____SIX______ONE__ or gp_EGW__ZERO____EIGHT____THREE____TWO____SIX______FOUR____SIX______ONE__ or gp_EGW__ZERO____ZERO____SIX____EIGHT____EIGHT______FOUR____SIX______ONE__ or gp_EGW__ONE____ZERO____SEVEN____SIX____FOUR______FOUR____SIX______ONE__ or gp_EGW__ZERO____ZERO____THREE____THREE____NINE______FOUR____SIX______ONE__ or gp_EGV__NINE____FIVE____ZERO____EIGHT____THREE______FOUR____SIX______ONE__ or gp_EGW__ONE____TWO____FIVE____ONE____FOUR______FOUR____SIX______ONE__ or gp_EGV__NINE____EIGHT____EIGHT____SIX____TWO______FOUR____SIX______ONE__ or gp_EGW__ZERO____SIX____NINE____FOUR____ZERO______FOUR____SIX______ONE__ or gp_EGV__NINE____FIVE____TWO____SIX____THREE______FOUR____SIX______ONE__ or gp_EGW__ZERO____EIGHT____FOUR____THREE____FOUR______FOUR____SIX______ONE__ or gp_EGV__NINE____SEVEN____ZERO____ONE____THREE______FOUR____SIX______ONE__ or gp_EGW__ZERO____FOUR____FIVE____FOUR____ONE______FOUR____SIX______ONE__ or gp_EGV__NINE____SIX____FIVE____EIGHT____THREE______FOUR____SIX______ONE__ or gp_EGW__ZERO____ZERO____ONE____FOUR____SIX______FOUR____SIX______ONE__ or gp_EGW__ZERO____TWO____FOUR____THREE____FOUR______FOUR____SIX______ONE__ or gp_EGV__NINE____FIVE____SEVEN____NINE____SEVEN______FOUR____SIX______ONE__ or gp_EGV__NINE____ONE____EIGHT____EIGHT____THREE______FOUR____SIX______ONE__ or gp_EGW__ZERO____THREE____NINE____EIGHT____FIVE______FOUR____SIX______ONE__ or gp_EGV__NINE____EIGHT____SEVEN____ONE____SIX______FOUR____SIX______ONE__ or gp_EGW__ZERO____THREE____FIVE____THREE____ZERO______FOUR____SIX______ONE__ or gp_EGV__NINE____SIX____ONE____SEVEN____EIGHT______FOUR____SIX______ONE__ or gp_EGW__ZERO____THREE____NINE____FOUR____EIGHT______FOUR____SIX______ONE__ or gp_EGW__ZERO____NINE____SEVEN____FIVE____SEVEN______FOUR____SIX______ONE__ or gp_EGV__NINE____SIX____SEVEN____TWO____NINE______FOUR____SIX______ONE__ or gp_EGW__ONE____TWO____THREE____SEVEN____THREE______FOUR____SIX______ONE__ or gp_EGW__ZERO____THREE____THREE____SEVEN____TWO______FOUR____SIX______ONE__ or gp_EGW__ONE____ZERO____FOUR____ONE____FOUR______FOUR____SIX______ONE__ or gp_EGV__NINE____ONE____THREE____EIGHT____FOUR______FOUR____SIX______ONE__ or gp_EGW__ONE____THREE____SEVEN____SEVEN____THREE______FOUR____SIX______ONE__ or gp_EGW__ZERO____ZERO____SEVEN____ONE____FOUR______FOUR____SIX______ONE__ or gp_EGV__NINE____NINE____NINE____ZERO____THREE______FOUR____SIX______ONE__ or gp_EGW__ONE____ZERO____THREE____THREE____TWO______FOUR____SIX______ONE__ or gp_EGV__NINE____SIX____EIGHT____SIX____NINE______FOUR____SIX______ONE__ or gp_EGV__NINE____NINE____NINE____ONE____SIX______FOUR____SIX______ONE__ or gp_EGW__ZERO____SIX____EIGHT____TWO____THREE______FOUR____SIX______ONE__ or gp_EGV__NINE____SEVEN____EIGHT____SIX____ONE______FOUR____SIX______ONE__ or gp_EGW__ZERO____TWO____TWO____ZERO____ZERO______FOUR____SIX______ONE__ or gp_EGW__ZERO____TWO____ZERO____SEVEN____EIGHT______FOUR____SIX______ONE__ or gp_EGW__ONE____ONE____THREE____ZERO____TWO______FOUR____SIX______ONE__ or gp_EGW__ZERO____NINE____TWO____TWO____EIGHT______FOUR____SIX______ONE__ or gp_EGW__ZERO____SEVEN____ZERO____SEVEN____EIGHT______FOUR____SIX______ONE__ or gp_EGV__NINE____SIX____FIVE____EIGHT____FOUR______FOUR____SIX______ONE__ or gp_EGV__NINE____NINE____FOUR____THREE____FOUR______FOUR____SIX______ONE__ or gp_EGW__ONE____ONE____ZERO____EIGHT____THREE______FOUR____SIX______ONE__ or gp_EGW__ZERO____SEVEN____EIGHT____FIVE____SEVEN______FOUR____SIX______ONE__ or gp_EGW__ZERO____EIGHT____SIX____FOUR____TWO______FOUR____SIX______ONE__ or gp_EGW__ONE____ZERO____ZERO____SEVEN____FOUR______FOUR____SIX______ONE__ or gp_EGW__ZERO____EIGHT____NINE____ONE____THREE______FOUR____SIX______ONE__ or gp_EGW__ZERO____THREE____TWO____SIX____SEVEN______FOUR____SIX______ONE__ or gp_EGV__NINE____ONE____TWO____SEVEN____FOUR______FOUR____SIX______ONE__ or gp_EGV__NINE____SIX____EIGHT____SEVEN____FOUR______FOUR____SIX______ONE__ or gp_EGV__NINE____SIX____FOUR____TWO____EIGHT______FOUR____SIX______ONE__ or gp_EGW__ZERO____EIGHT____ZERO____THREE____SEVEN______FOUR____SIX______ONE__ or gp_EGW__ZERO____EIGHT____ONE____FIVE____NINE______FOUR____SIX______ONE__ or gp_EGV__NINE____NINE____EIGHT____SIX____TWO______FOUR____SIX______ONE__ or gp_EGW__ONE____ONE____SIX____ONE____EIGHT______FOUR____SIX______ONE__ or gp_EGW__ONE____TWO____SEVEN____EIGHT____ZERO______FOUR____SIX______ONE__ or gp_EGW__ONE____FIVE____THREE____ZERO____FIVE______FOUR____SIX______ONE__ or gp_EGV__NINE____THREE____NINE____FOUR____FIVE______FOUR____SIX______ONE__ or gp_EGW__ZERO____THREE____SEVEN____EIGHT____EIGHT______FOUR____SIX______ONE__ or gp_EGW__ONE____FOUR____NINE____FIVE____FOUR______FOUR____SIX______ONE__ or gp_EGW__ZERO____NINE____ZERO____EIGHT____TWO______FOUR____SIX______ONE__ or gp_EGV__NINE____SIX____NINE____TWO____ZERO______FOUR____SIX______ONE__ or gp_EGW__ONE____ZERO____TWO____THREE____SIX______FOUR____SIX______ONE__ or gp_EGW__ZERO____ZERO____TWO____FIVE____SEVEN______FOUR____SIX______ONE__ or gp_EGW__ONE____FOUR____SEVEN____EIGHT____NINE______FOUR____SIX______ONE__ or gp_EGW__ZERO____SIX____ZERO____SIX____FIVE______FOUR____SIX______ONE__ or gp_EGW__ZERO____ZERO____TWO____NINE____SEVEN______FOUR____SIX______ONE__ or gp_EGV__NINE____NINE____FOUR____EIGHT____NINE______FOUR____SIX______ONE__ or gp_EGW__ZERO____THREE____ZERO____ZERO____THREE______FOUR____SIX______ONE__ or gp_EGV__NINE____EIGHT____THREE____NINE____EIGHT______FOUR____SIX______ONE__ or gp_EGV__NINE____THREE____SEVEN____NINE____ZERO______FOUR____SIX______ONE__ or gp_EGW__ONE____ZERO____FIVE____SEVEN____FIVE______FOUR____SIX______ONE__ or gp_EGW__ZERO____SEVEN____FOUR____SIX____EIGHT______FOUR____SIX______ONE__ or gp_EGW__ONE____ZERO____THREE____NINE____NINE______FOUR____SIX______ONE__ or gp_EGW__ONE____ONE____FOUR____THREE____ZERO______FOUR____SIX______ONE__ or gp_EGV__NINE____FOUR____ONE____NINE____EIGHT______FOUR____SIX______ONE__ or gp_EGV__NINE____SIX____FIVE____THREE____FOUR______FOUR____SIX______ONE__ or gp_EGV__NINE____THREE____SEVEN____TWO____EIGHT______FOUR____SIX______ONE__ or gp_EGV__NINE____SIX____FOUR____FIVE____FIVE______FOUR____SIX______ONE__ or

Subsystem: pyrimidine deoxyribonucleotides de novo biosynthesis I